Cardiolipin Biosynthesis CL(14:1(9Z)/14:1(9Z)/14:1(9Z)/24:0) (PW010552)

Organism: Saccharomyces cerevisiae S288C
Source: YMDB

Reactions of these enzymes among the pathway's metabolites
1. PA(14:1(9Z)/14:1(9Z)) + Hydrogen Ion + Cytidine triphosphate => Pyrophosphate + CDP-DG(14:1(9Z)/14:1(9Z)); enzyme: Phosphatidate cytidylyltransferase (CDS1), Phosphatidate cytidylyltransferase, mitochondrial (TAM41)
2. CDP-DG(14:1(9Z)/14:1(9Z)) + Glycerol 3-phosphate => PGP(16:0/16:0) + Hydrogen Ion + Cytidine monophosphate; enzyme: CDP-diacylglycerol--glycerol-3-phosphate 3-phosphatidyltransferase (PGS1)
3. PGP(16:0/16:0) + water => phosphate + PG(16:0/16:0); enzyme: Phosphatidylglycerophosphatase GEP4, mitochondrial (GEP4)
4. PG(16:0/16:0) + CDP-DG(14:1(9Z)/24:0) => Cytidine monophosphate + Hydrogen Ion + CL(14:1(9Z)/14:1(9Z)/14:1(9Z)/24:0); enzyme: Cardiolipin synthase (CRD1)
5. CL(14:1(9Z)/14:1(9Z)/14:1(9Z)/24:0) => 1-MLCL(0:0/14:1(9Z)/14:1(9Z)/14:1(9Z)); enzyme: Cld1p (N1P9W4)
6. 2-MLCL(14:1(9Z)/14:1(9Z)/14:1(9Z)/0:0) => CL(14:1(9Z)/14:1(9Z)/14:1(9Z)/24:0); enzyme: Taz1p (N1NWI7)

Proteins
Probable 1-acyl-sn-glycerol-3-phosphate acyltransferase (SLC1, YDL052C, P33333); Glycerol-3-phosphate O-acyltransferase 1 (GPT1, YBL011W, P32784); Glycerol-3-phosphate O-acyltransferase 2 (GPT2, YKR067W, P36148); Lysophospholipid acyltransferase (ALE1, YOR175C, Q08548); CDP-diacylglycerol--glycerol-3-phosphate 3-phosphatidyltransferase (PGS1, YCL004W, P25578); Phosphatidate cytidylyltransferase (CDS1, YBR029C, P38221); Cardiolipin synthase (CRD1, YDL142C, Q07560); Lipase 5 (TGL5, YOR081C, Q12043); Lipase 4 (TGL4, YKR089C, P36165); Phosphatidylglycerophosphatase GEP4, mitochondrial (GEP4, YHR100C, P38812); Taz1p (N1NWI7); Cld1p (N1P9W4); Mitochondrial distribution and morphology protein 35 (MDM35, YKL053C-A, O60200); Mitochondrial distribution and morphology protein 10 (MDM10, YAL010C, P18409); Maintenance of mitochondrial morphology protein 1 (MMM1, YLL006W, P41800); Mitochondrial distribution and morphology protein 34 (MDM34, YGL219C, P53083); Phosphatidate cytidylyltransferase, mitochondrial (TAM41, YGR046W, P53230); Protein UPS1, mitochondrial (UPS1, YLR193C, Q05776); Lysophosphatidic acid:oleoyl-CoA acyltransferase 1 (LOA1, YPR139C, Q06508); Mitochondrial distribution and morphology protein 12 (MDM12, YOL009C, Q92328)

Metabolites
Coenzyme A; Glycerol 3-phosphate; Pyrophosphate; LPA(16:0/0:0); Cytidine triphosphate; Palmityl-CoA; Dihydroxyacetone phosphate; Cytidine monophosphate; NADPH; NADP; hexadec-2-enoyl-CoA; palmitoyl-CoA; hydron; water; phosphate; PA(16:0/16:1(9Z)); CL(14:1(9Z)/14:1(9Z)/14:1(9Z)/24:0); 1-MLCL(0:0/14:1(9Z)/14:1(9Z)/14:1(9Z)); 2-MLCL(14:1(9Z)/14:1(9Z)/14:1(9Z)/0:0); CDP-DG(14:1(9Z)/14:1(9Z)); CDP-DG(14:1(9Z)/24:0); PA(14:1(9Z)/14:1(9Z)); PGP(16:0/16:0); PG(16:0/16:0); Glycerone phosphate